One subsystem of Haemophilus influenzae Rd KW20 SEED model (ModelSEED/ProjectNotebooks), a genome-scale metabolic model of Haemophilus influenzae Rd KW20: 5 reactions and 5 genes.

1. sedoheptulose 7-phosphate isomerase, EC 5.-.-.-
   Sedoheptulose7-phosphate <=> D-Glycero-D-manno-heptose7-phosphate  (cytosol)
   Genes: peg.1130 or peg.1571

2. D-glycero-D-manno-heptose 7-phosphate kinase, EC 2.7.-.-
   ATP + D-Glycero-D-manno-heptose7-phosphate <=> ADP + D-Glycero-D-manno-heptose1-7-bisphosphate  (cytosol)
   Genes: peg.1453

3. D-glycero-D-manno-heptose 1,7-bisphosphate phosphatase, EC 3.1.-.-
   H2O + D-Glycero-D-manno-heptose1-7-bisphosphate => Phosphate + H+ + D-Glycero-D-manno-heptose1-phosphate  (cytosol)
   Genes: peg.591

4. D-glycero-D-manno-hepose 1-phosphate adenyltransferase, EC 2.7.-.-
   ATP + D-Glycero-D-manno-heptose1-phosphate <=> PPi + ADP-D-glycero-D-manno-heptose  (cytosol)
   Genes: peg.1453

5. ADP-D-glycero-D-manno-heptose 6-epimerase, EC 5.1.3.20
   ADP-D-glycero-D-manno-heptose <=> ADP-L-glycero-D-manno-heptose  (cytosol)
   Genes: peg.1070

Subsystem: LOS core oligosaccharide biosynthesis